A KEGG organism pathway
Organism: Elizabethkingia sp. JS20170427COW (Prokaryotes > Bacteria > Bacteroidota > Elizabethkingia)
Derived from the reference map by orthology, which does not show that the pathway is active here.

[Reaction sequence 1]
Step 1: L-Serine => O-Acetyl-L-serine. L-Serine + Acetyl-CoA <=> O-Acetyl-L-serine + CoA (R00586, EC 2.3.1.30). Catalysed by serine O-acetyltransferase: FGE20_06550, FGE20_07390.
Step 2: O-Acetyl-L-serine + Hydrogen sulfide => L-Cysteine. O-Acetyl-L-serine + Hydrogen sulfide <=> L-Cysteine + Acetate (R00897, EC 2.5.1.47). Catalysed by cysteine synthase: cysK (FGE20_07395).

[Reaction sequence 2 (genes listed for only part of it)]
Step 1: Sulfate <=> Adenylyl sulfate. ATP + Sulfate <=> Diphosphate + Adenylyl sulfate (R00529, EC 2.7.7.4). Catalysed by sulfate adenylyltransferase subunit 1: FGE20_07385; sulfate adenylyltransferase subunit 2: FGE20_07380.
Step 2: Adenylyl sulfate => 3'-Phosphoadenylyl sulfate. Reaction R00509. No gene is listed for this step.
Step 3: 3'-Phosphoadenylyl sulfate => Sulfite. Thioredoxin + 3'-Phosphoadenylyl sulfate <=> Thioredoxin disulfide + Sulfite + Adenosine 3',5'-bisphosphate (R02021, EC 1.8.4.8). Catalysed by phosphoadenosine phosphosulfate reductase: FGE20_07375.
Step 4: Sulfite <=> Hydrogen sulfide. Hydrogen sulfide + 3 NADP+ + 3 H2O <=> Sulfite + 3 NADPH + 3 H+ (R00858, EC 1.8.1.2). Catalysed by sulfite reductase (NADPH) flavoprotein alpha-component: FGE20_02480, FGE20_07405; sulfite reductase (NADPH) hemoprotein beta-component: cysI (FGE20_07410).

[Further reactions]
  3'-Phosphoadenylyl sulfate => Adenylyl sulfate. 3'-Phosphoadenylyl sulfate + H2O <=> Adenylyl sulfate + Orthophosphate (R00508, EC 3.1.3.7). Catalysed by bifunctional oligoribonuclease and PAP phosphatase NrnA: FGE20_06015.
  O-Succinyl-L-homoserine + Hydrogen sulfide => Succinate + L-Homocysteine. O-Succinyl-L-homoserine + Hydrogen sulfide <=> L-Homocysteine + Succinate (R01288, EC 2.5.1.-). Catalysed by O-succinylhomoserine sulfhydrylase: FGE20_03395.

Name of this pathway: Sulfur metabolism - Elizabethkingia sp. JS20170427COW
KEGG pathway elt00920
Class: Metabolism > Energy metabolism

[Modules complete in this genome]
  Cysteine biosynthesis, serine => cysteine (M00021)
